One subsystem of 286636.3 (emmamglass/PATHGENN), a genome-scale metabolic model of Streptococcus pyogenes MGAS10394: 6 reactions and 9 genes.
The model file names no subsystems; reactions are grouped by the subsystem or pathway that their identifiers have in BiGG, VMH, KEGG or MetaCyc, so a group may be only a fragment of its pathway.
The model names genes by KEGG entries, such as carg:RSJ17_13145. These are probably homologs, not this organism's own genes.

1. Phosphatidylglycerol:Membrane-Derived-Oligosaccharide-D-Glucose Glycerophosphotransferase, EC 2.7.8.20
   Diglucosyl-diacylglycerol + Phosphatidylglycerol ⇌ Glycerophosphoglycoglycerolipid + 1,2-Diacyl-sn-glycerol  (cytosol)
   Genes: carg:RSJ17_13145 or spf:SpyM51185

2. ATP:1,2-diacylglycerol 3-phosphotransferase, EC 2.7.1.107
   1,2-Diacyl-sn-glycerol + ATP ⇌ ADP + H+ + 1,2-diacyl-sn-glycerol 3-phosphate  (cytosol)
   Genes: apr:Apre_0330 or spa:M6_Spy0875 or spm:spyM18_0811

3. Sn-Glycerol-3-Phosphate Phosphohydrolase, EC 3.1.3.21
   Glycerol-3-phosphate + H2O → Glycerol + Phosphate  (cytosol)
   Genes: vig:BKP57_15180

4. ATP:glycerol 3-phosphotransferase, EC 2.7.1.30
   ATP + Glycerol ⇌ ADP + H+ + Glycerol-3-phosphate  (cytosol)
   Genes: spa:M6_Spy1429

5. Glycerol:Nad+ 2-Oxidoreductase, EC 1.1.1.6
   NAD + Glycerol ⇌ NADH + H+ + Glycerone  (cytosol)
   Genes: spg:SpyM3_1747

6. ATP:glycerone phosphotransferase, EC 2.7.1.29
   ATP + Glycerone ⇌ ADP + H+ + Glycerone-phosphate  (cytosol)
   Genes: llc:LACR_0250

Subsystem: Glycerolipid metabolism